# Cardiolipin Biosynthesis CL(18:4(6Z,9Z,12Z,15Z)/20:5(5Z,8Z,11Z,14Z,17Z)/20:5(5Z,8Z,11Z,14Z,17Z)/16:1(9Z)) (SMP0298468)

Organism: Mus musculus
Category: Metabolite Pathway / Metabolic

## Reactions among these elements
1. Dihydroxyacetone phosphate + NADH => Glycerol 3-phosphate + NAD; catalysed by Glycerol-3-phosphate dehydrogenase [NAD(+)], cytoplasmic (Gpd1)
2. Stearidonoyl-CoA + Glycerol 3-phosphate => Coenzyme A + LysoPA(18:4(6Z,9Z,12Z,15Z)/0:0); catalysed by Glycerol-3-phosphate acyltransferase (Gpam)
3. LysoPA(18:4(6Z,9Z,12Z,15Z)/0:0) + Eicosapentaenoyl-CoA => Coenzyme A + PA(18:4(6Z,9Z,12Z,15Z)/20:5(5Z,8Z,11Z,14Z,17Z)); catalysed by 1-Acyl-sn-glycerol-3-phosphate acyltransferase epsilon

## Proteins
Glycerol-3-phosphate dehydrogenase [NAD(+)], cytoplasmic (Gpd1, P13707); Glycerol-3-phosphate dehydrogenase [NAD(+)], cytoplasmic (Gpd1, Q5DTS5); 1-Acyl-sn-glycerol-3-phosphate acyltransferase epsilon (Agpat5, Q9D1E8); 1-acyl-sn-glycerol-3-phosphate acyltransferase epsilon (Agpat5, Q8CGN6); Phosphatidate cytidylyltransferase 2 (Cds2, Q99L43); Phosphatidate cytidylyltransferase 2 (Cds2, Q6NSU1); CDP-diacylglycerol--glycerol-3-phosphate 3-phosphatidyltransferase, mitochondrial (Pgs1, Q8BHF7); CDP-diacylglycerol--glycerol-3-phosphate 3-phosphatidyltransferase, mitochondrial (Pgs1, Q8R4R7); Phosphatidylglycerophosphatase and protein-tyrosine phosphatase 1 (Ptpmt1, Q66GT5); Phosphatidylglycerophosphatase and protein-tyrosine phosphatase 1 (Ptpmt1, Q9D622); Glycerol-3-phosphate acyltransferase; Cardiolipin synthase

## Genes in the diagram
Gpam, Crls1

## Metabolites
Coenzyme A; Cytidine monophosphate; Cytidine triphosphate; Dihydroxyacetone phosphate; Eicosapentaenoyl-CoA; Glycerol 3-phosphate; Hydrogen Ion; LysoPA(18:4(6Z,9Z,12Z,15Z)/0:0); NAD; NADH; PA(18:4(6Z,9Z,12Z,15Z)/20:5(5Z,8Z,11Z,14Z,17Z)); PG(16:0/16:0); Phosphate; Pyrophosphate; Stearidonoyl-CoA; Water

## Summary
Cardiolipin (CL) is an important component of the inner mitochondrial membrane where it constitutes about 20% of the total lipid composition. It is essential for the optimal function of numerous enzymes that are involved in mitochondrial energy metabolism (Wikipedia). Cardiolipin biosynthesis occurs mainly in the mitochondria, but there also exists an alternative synthesis route for CDP-diacylglycerol that takes place in the endoplasmic reticulum. This second route may supplement this pathway. All membrane-localized enzymes are coloured dark green in the image. First, dihydroxyacetone phosphate (or glycerone phosphate) from glycolysis is used by the cytosolic enzyme glycerol-3-phosphate dehydrogenase [NAD(+)] to synthesize sn-glycerol 3-phosphate. Second, the mitochondrial outer membrane enzyme glycerol-3-phosphate acyltransferase esterifies an acyl-group to the sn-1 position of sn-glycerol 3-phosphate to form 1-acyl-sn-glycerol 3-phosphate (lysophosphatidic acid or LPA). Third, the enzyme 1-acyl-sn-glycerol-3-phosphate acyltransferase converts LPA into phosphatidic acid (PA or 1,2-diacyl-sn-glycerol 3-phosphate) by esterifying an acyl-group to the sn-2 position of the glycerol backbone. PA is then transferred to the inner mitochondrial membrane to continue cardiolipin synthesis. Fourth, magnesium-dependent phosphatidate cytidylyltransferase catalyzes the conversion of PA into CDP-diacylglycerol. Fifth, CDP-diacylglycerol--glycerol-3-phosphate 3-phosphatidyltransferase synthesizes phosphatidylglycerophosphate (PGP). Sixth, phosphatidylglycerophosphatase and protein-tyrosine phosphatase dephosphorylates PGP to form phosphatidylglycerol (PG). Last, cardiolipin synthase catalyzes the synthesis of cardiolipin by transferring a phosphatidyl group from a second CDP-diacylglycerol to PG. It requires a divalent metal cation cofactor.

## References
PMID 3027100, PMID 3755721, PMID 3015943, PMID 1721057, PMID 16682971, PMID 16141072